Fatty acid degradation in Actinobacillus succinogenes (strain ATCC 55618 / 130Z)
Subsystem of Path2Models BMID000000140364, a genome-scale metabolic model of Actinobacillus succinogenes (strain ATCC 55618 / 130Z). It holds 3 reactions and 11 genes.
The model assigns no subsystems; reactions are grouped by the KEGG pathway of their KEGG reaction, so a group may be only a fragment of its pathway. Arrows are two-way because the pipeline did not curate directions.

- diphosphate(3-) + AMP + palmitoyl-CoA <=> palmitate + CoA + ATP in the intracellular. Palmitate:CoA ligase (AMP-forming) (EC 6.2.1.12, 6.2.1.3), encoded by Asuc_1110 or MetaCyc_GHDX_1174_MONOMER.
- H(+) + NADH(2-) + aldehyde <=> NAD(+) + a primary alcohol in the intracellular. primary_alcohol:NAD+ oxidoreductase (EC 1.1.1.1, 1.1.1.71), encoded by Asuc_0067 or Asuc_0403 or Asuc_0591 or MetaCyc_GHDX_171_MONOMER or MetaCyc_GHDX_387_MONOMER or MetaCyc_GHDX_619_MONOMER or MetaCyc_GHDX_1610_MONOMER or MetaCyc_GHDX_2181_MONOMER.
- H2O + aldehyde + NAD(+) <=> 2 H(+) + NADH(2-) + fatty acid anion in the intracellular. Aldehyde:NAD+ oxidoreductase (EC 1.2.1.3, 1.2.1.5), encoded by MetaCyc_GHDX_1118_MONOMER.